One subsystem of 1382921.3 (emmamglass/PATHGENN), a genome-scale metabolic model of Helicobacter pylori oki112: 10 reactions and 8 genes.
The model file names no subsystems; reactions are grouped by the subsystem or pathway that their identifiers have in BiGG, VMH, KEGG or MetaCyc, so a group may be only a fragment of its pathway.
Identifiers like hpyb:HPOKI102_06815 are KEGG genes, often of other species, which seem to stand in for this genome's matching genes.

1. Thiamin Hydrolase, EC 3.5.99.2
   Toxopyrimidine + 4-Methyl-5--2-hydroxyethyl-thiazole => Thiamin + H2O  (cytosol)
   Genes: hpyb:HPOKI102_06815

2. Thiamine Pyrophosphokinase, EC 2.7.6.2
   ATP + Thiamin <=> TPP + AMP + H+  (cytosol)
   Genes: hpyc:HPOKI112_06850

3. Thiamin Diphosphate Phosphohydrolase, EC 3.6.1.15
   H2O + TPP <=> Phosphate + H+ + Thiamine phosphate  (cytosol)
   Genes: psuu:Psuf_007680

4. ATP:thiamin-phosphate phosphotransferase, EC 2.7.4.16
   Thiamine phosphate + ATP => ADP + TPP  (cytosol)
   Genes: vdn:NCTC11831_00854

5. Rxnqt-4191.D, EC 3.1.3.-, 3.1.3.100, 3.1.3.2
   H2O + Thiamine phosphate => Phosphate + H+ + Thiamin  (cytosol)
   Genes: psuu:Psuf_007680

6. Tmp-Ppase, EC 2.5.1.3
   H+ + 4-Methyl-5--2-phosphoethyl-thiazole + 4-Amino-2-methyl-5-diphosphomethylpyrimidine <=> PPi + Thiamine phosphate  (cytosol)
   Genes: hpyb:HPOKI102_02810

7. Hydroxymethylpyrimidine Kinase (Phosphorylating), EC 2.7.1.49
   ATP + Toxopyrimidine <=> ADP + H+ + 4-Amino-5-phosphomethyl-2-methylpyrimidine  (cytosol)
   Genes: hpyc:HPOKI112_02795

8. Hydroxymethylpyrimidine Phosphokinase, EC 2.7.4.7
   4-Amino-5-phosphomethyl-2-methylpyrimidine + ATP <=> 4-Amino-2-methyl-5-diphosphomethylpyrimidine + ADP  (cytosol)
   Genes: hpyc:HPOKI112_02795

9. Hydroxyethylthiazole Kinase, EC 2.7.1.50
   ATP + 4-Methyl-5--2-hydroxyethyl-thiazole <=> 4-Methyl-5--2-phosphoethyl-thiazole + ADP + H+  (cytosol)
   Genes: hpyc:HPOKI112_02790

10. 1-Deoxy-D-Xylulose-5-Phosphate Synthase, EC 2.2.1.7
   Pyruvate + H+ + Glyceraldehyde3-phosphate => CO2 + 1-deoxy-D-xylulose5-phosphate  (cytosol)
   Genes: hpyb:HPOKI102_02050

Genes: hpyb:HPOKI102_06815, hpyc:HPOKI112_06850, hpyc:HPOKI112_02795, vdn:NCTC11831_00854, psuu:Psuf_007680, hpyc:HPOKI112_02790, hpyb:HPOKI102_02810, hpyb:HPOKI102_02050

Subsystem: Thiamine metabolism